Base excision repair - Nitratidesulfovibrio vulgaris Hildenborough
KEGG pathway dvu03410
Organism: Nitratidesulfovibrio vulgaris Hildenborough (Prokaryotes > Bacteria > Thermodesulfobacteriota > Nitratidesulfovibrio)
The steps and any description are KEGG's general ones. This genome's genes are matched to them by orthology.
Class: Genetic Information Processing > Replication and repair

Genes
- DVU_0990: endonuclease III, putative [K10773; EC 3.2.2.-, 4.2.99.18]
- ung (DVU_0393): uracil-DNA glycosylase [K03648; EC 3.2.2.27]
- mutY (DVU_0282): A/G-specific adenine glycosylase [K03575; EC 3.2.2.31]
- mutM (DVU_3256): formamidopyrimidine-DNA glycosylase [K10563; EC 3.2.2.23, 4.2.99.18]
- tag (DVU_0356): DNA-3-methyladenine glycosylase I [K01246; EC 3.2.2.20]
- xth (DVU_3259): exodeoxyribonuclease III [K01142; EC 3.1.11.2]
- nfo (DVU_1224): endonuclease IV [K01151; EC 3.1.21.2]
- recJ (DVU_0904): single-stranded-DNA-specific exonuclease RecJ [K07462; EC 3.1.-.-]
- ligA (DVU_1608): DNA ligase, NAD-dependent [K01972; EC 6.5.1.2]
